A KEGG organism pathway
Organism: Mannheimia varigena USDA-ARS-USMARC-1388 (Prokaryotes > Bacteria > other Gammaproteobacteria > Mannheimia)
Genes are placed on KEGG's reference pathway by orthology. The organism may not use every step.
Only part of this genome's gene assignments is listed here.

Reactions
  1-Hydroxymethylnaphthalene => 1-Naphthaldehyde. 1-Hydroxymethylnaphthalene + NAD+ <=> 1-Naphthaldehyde + NADH + H+ (R06917, EC 1.1.1.1). Catalysed by acetaldehyde dehydrogenase / alcohol dehydrogenase: X875_5990.
  (2-Naphthyl)methanol => 2-Naphthaldehyde. (2-Naphthyl)methanol + NAD+ <=> 2-Naphthaldehyde + NADH + H+ (R06927, EC 1.1.1.1). Catalysed by acetaldehyde dehydrogenase / alcohol dehydrogenase: X875_5990.

Name of this pathway: Naphthalene degradation - Mannheimia varigena USDA-ARS-USMARC-1388
KEGG pathway mve00626
Class: Metabolism > Xenobiotics biodegradation and metabolism
